Polymyxin Resistance (SMP0501811, PW527621)

Organism: Escherichia coli IAI1
Category: Metabolite Pathway / Metabolic
Propagated by homology from SMP0002065

Description
UDP-glucuronic acid compound undergoes a NAD dependent reaction through a bifunctional polymyxin resistance protein to produce UDP-Beta-L-threo-pentapyranos-4-ulose. This compound then reacts with L-glutamic acid through a UDP-4-amino-4-deoxy-L-arabinose--oxoglutarate aminotransferase to produce an oxoglutaric acid and UDP-4-amino-4-deoxy-beta-L-arabinopyranose The latter compound interacts with a N10-formyl-tetrahydrofolate through a bifunctional polymyxin resistance protein ArnA, resulting in a tetrahydrofolate, a hydrogen ion and a UDP-4-deoxy-4-formamido-beta-L-arabinopyranose, which in turn reacts with a product of the methylerythritol phosphate and polysoprenoid biosynthesis pathway, di-trans,octa-cis-undecaprenyl phosphate to produce a 4-deoxy-4-formamido-alpha-L-arabinopyranosyl ditrans, octacis-undecaprenyl phosphate. The compound 4-deoxy-4-formamido-alpha-L-arabinopyranosyl ditrans, octacis-undecaprenyl phosphate hypothetically reacts with water and results in the release of a formic acid and 4-amino-4-deoxy-α-L-arabinopyranosyl ditrans,octacis-undecaprenyl phosphate which in turn reacts with a KDO2-lipid A through a 4-amino-4-deoxy-L-arabinose transferase resulting in the release of a di-trans,octa-cis-undecaprenyl phosphate and a L-Ara4N-modified KDO2-Lipid A

References
PMID 11706007, PMID 9205837, PMID 9278503, PMID 16738553, PMID 15695810, PMID 11535604